Citrate cycle (TCA cycle) in Shigella sonnei 53G
Subsystem of Path2Models BMID000000140476, a genome-scale metabolic model of Shigella sonnei 53G. It holds 25 reactions and 40 genes.
The model assigns no subsystems; reactions are grouped by the KEGG pathway of their KEGG reaction, so a group may be only a fragment of its pathway. Arrows are two-way because the pipeline did not curate directions.

- H(+) + oxalatosuccinate(3-) ⇌ CO(2) + 2-oxoglutarate in the intracellular. oxalosuccinate carboxy-lyase (2-oxoglutarate-forming) (EC 1.1.1.41, 1.1.1.42, 4.1.1.-), encoded by SSON53_06180.
- 2 H(+) + 2-oxoglutarate + Thiamine diphosphate ⇌ CO(2) + 3-Carboxy-1-hydroxypropyl-ThPP in the intracellular. R00621 (EC 1.2.4.2), encoded by SSON53_03625 or SSON53_00635 or SSON53_03630.
- [Dihydrolipoyllysine-residue succinyltransferase] S-succinyldihydrolipoyllysine + Thiamine diphosphate ⇌ 3-Carboxy-1-hydroxypropyl-ThPP + Enzyme N6-(lipoyl)lysine in the intracellular. R03316 (EC 1.2.4.2), encoded by SSON53_03625 or SSON53_00635 or SSON53_03630.
- H(+) + [Dihydrolipoyllysine-residue acetyltransferase] S-acetyldihydrolipoyllysine + Thiamine diphosphate ⇌ 2-Hydroxyethyl-ThPP + Enzyme N6-(lipoyl)lysine in the intracellular. R03270 (EC 1.2.4.1), encoded by SSON53_00625 or SSON53_00630 or SSON53_00635.
- H(+) + H(+) + pyruvate + Thiamine diphosphate ⇌ CO(2) + 2-Hydroxyethyl-ThPP in the intracellular. pyruvate:thiamin diphosphate acetaldehydetransferase (decarboxylating) (EC 1.2.4.1, 2.2.1.6, 4.1.1.1), encoded by SSON53_00625 or SSON53_00445 or SSON53_00450 or SSON53_21390 or SSON53_21395 or SSON53_22655 or SSON53_22660 or SSON53_00630 or SSON53_00635.
- CO(2) + ADP + phosphoenolpyruvate ⇌ ATP + oxaloacetate in the intracellular. ATP:oxaloacetate carboxy-lyase (transphosphorylating;phosphoenolpyruvate-forming) (EC 4.1.1.49), encoded by SSON53_20375 or SSON53_23940.
- H2O + acetyl-CoA(4-) + oxaloacetate ⇌ H(+) + CoA + citrate in the intracellular. acetyl-CoA:oxaloacetate C-acetyltransferase (thioester-hydrolysing) (EC 2.3.3.1, 2.3.3.3, 4.1.3.7), encoded by SSON53_03595 or SSON53_03060 or SSON53_03065 or SSON53_03070.
- H2O + cis-aconitate(3-) ⇌ citrate in the intracellular. citrate hydro-lyase (cis-aconitate-forming) (EC 4.2.1.3, 4.2.1.4), encoded by SSON53_00645 or SSON53_04060 or SSON53_11005.
- CoA + citrate + ATP ⇌ acetyl-CoA(4-) + oxaloacetate + ADP + phosphate in the intracellular. acetyl-CoA:oxaloacetate C-acetyltransferase [(pro-S)-carboxymethyl-forming, ADP-phosphorylating] (EC 2.3.3.8, 4.1.3.6), encoded by SSON53_03595 or SSON53_03060 or SSON53_03065 or SSON53_03070.
- dihydrolipoylprotein + acetyl-CoA(4-) ⇌ CoA + [Dihydrolipoyllysine-residue acetyltransferase] S-acetyldihydrolipoyllysine in the intracellular. acetyl-CoA:enzyme N6-(dihydrolipoyl)lysine S-acetyltransferase (EC 2.3.1.12), encoded by SSON53_00630 or SSON53_00625 or SSON53_00635.
- H(+) + CO(2) + reduced ferredoxin + acetyl-CoA(4-) ⇌ CoA + oxidized ferredoxin + pyruvate in the intracellular. pyruvate:ferredoxin 2-oxidoreductase (CoA-acetylating) (EC 1.2.7.-, 1.2.7.1), encoded by SSON53_00625 or SSON53_00630 or SSON53_00635 or SSON53_04425 or SSON53_04875 or SSON53_19015 or SSON53_23910 or SSON53_10225.
- 2 H(+) + CO(2) + 2 reduced ferredoxin + succinyl-CoA(5-) ⇌ CoA + 2 oxidized ferredoxin + 2-oxoglutarate in the intracellular. 2-oxoglutarate:ferredoxin oxidoreductase (decarboxylating) (EC 1.2.7.3), encoded by SSON53_00635 or SSON53_03625 or SSON53_03630.
- NAD(+) + isocitrate(3-) ⇌ NADH(2-) + CO(2) + 2-oxoglutarate in the intracellular. Isocitrate:NAD+ oxidoreductase (decarboxylating) (EC 1.1.1.286, 1.1.1.41), encoded by SSON53_06180.
- H(+) + oxaloacetate + GTP ⇌ CO(2) + GDP(2-) + phosphoenolpyruvate in the intracellular. GTP:oxaloacetate carboxy-lyase (adding GTP;phosphoenolpyruvate-forming) (EC 4.1.1.32), encoded by SSON53_20375 or SSON53_23940.
- H(+) + CO(2) + phosphoenolpyruvate + IDP ⇌ ITP(3-) + oxaloacetate in the intracellular. ITP:oxaloacetate carboxy-lyase (adding ITP; phosphoenolpyruvate-forming) (EC 4.1.1.32, 4.1.1.49), encoded by SSON53_20375 or SSON53_23940.
- H(+) + phosphate + IDP + succinyl-CoA(5-) ⇌ CoA + succinate(2-) + ITP(3-) in the intracellular. Succinate:CoA ligase (IDP-forming) (EC 6.2.1.4), encoded by SSON53_03635 or SSON53_03640.
- ADP + phosphate + succinyl-CoA(5-) ⇌ CoA + succinate(2-) + ATP in the intracellular. Succinate:CoA ligase (ADP-forming) (EC 6.2.1.4, 6.2.1.5), encoded by SSON53_03635 or SSON53_03640.
- H(+) + CoA + succinate(2-) + GTP ⇌ GDP(2-) + phosphate + succinyl-CoA(5-) in the intracellular. Succinate:CoA ligase (GDP-forming) (EC 6.2.1.4), encoded by SSON53_03635 or SSON53_03640.
- dihydrolipoylprotein + succinyl-CoA(5-) ⇌ CoA + [Dihydrolipoyllysine-residue succinyltransferase] S-succinyldihydrolipoyllysine in the intracellular. succinyl-CoA:enzyme N6-(dihydrolipoyl)lysine S-succinyltransferase (EC 2.3.1.61), encoded by SSON53_03630 or SSON53_00635 or SSON53_03625.
- succinate(2-) + Ubiquinone ⇌ Ubiquinol + fumarate(2-) in the intracellular. Succinate:ubiquinone oxidoreductase (EC 1.3.5.1), encoded by SSON53_03600 or SSON53_03605 or SSON53_03610 or SSON53_03615 or SSON53_25080 or SSON53_25085 or SSON53_25090 or SSON53_25095.
- H2O + fumarate(2-) ⇌ (S)-malate in the intracellular. (S)-malate hydro-lyase (fumarate-forming) (EC 4.2.1.2), encoded by SSON53_08965 or SSON53_09510 or SSON53_24865.
- H(+) + NADH(2-) + oxaloacetate ⇌ NAD(+) + (S)-malate in the intracellular. (S)-malate:NAD+ oxidoreductase (EC 1.1.1.299, 1.1.1.37, 1.1.1.38), encoded by SSON53_19575.
- H(+) + NADH(2-) + Enzyme N6-(lipoyl)lysine ⇌ dihydrolipoylprotein + NAD(+) in the intracellular. enzyme N6-(dihydrolipoyl)lysine:NAD+ oxidoreductase (EC 1.8.1.4), encoded by SSON53_00635 or SSON53_03625 or SSON53_03630 or SSON53_00625 or SSON53_00630.
- H(+) + oxalatosuccinate(3-) + NADPH ⇌ NADP(+) + isocitrate(3-) in the intracellular. Isocitrate:NADP+ oxidoreductase (EC 1.1.1.42), encoded by SSON53_06180.
- H2O + cis-aconitate(3-) ⇌ isocitrate(3-) in the intracellular. isocitrate hydro-lyase (cis-aconitate-forming) (EC 4.2.1.3), encoded by SSON53_00645 or SSON53_04060 or SSON53_11005.